Gut microbiome atlas model msp_0483: Cysteine and methionine metabolism
Organism: Veillonella sp. CAG:933 (metagenomic species pangenome msp_0483)
31 reactions.
The model file names no subsystems; reactions are grouped by the subsystem or pathway that their identifiers have in BiGG, VMH, KEGG or MetaCyc, so a group may be only a fragment of its pathway.

1. serine O-acetyltransferase (rxn00423), EC 2.3.1.30
   Acetyl-CoA + L-Serine -> CoA + O-Acetyl-L-serine  (cytosol)

2. O3-Acetyl-L-serine acetate-lyase (adding hydrogen sulfide) (rxn00649), EC 2.5.1.47, 2.5.1.65, 4.2.99.8
   H2S + O-Acetyl-L-serine -> Acetate + H+ + L-Cysteine  (cytosol)

3. O-Acetyl-L-homoserine succinate-lyase (adding cysteine) (rxn02302), EC 2.5.1.49, 4.2.99.9
   L-Cysteine + O-Acetyl-L-homoserine <-> Acetate + Cystathionine  (cytosol)

4. L-Cysteine L-homocysteine-lyase (deaminating) (rxn00566), EC 4.1.99.1, 4.4.1.1, 4.4.1.8
   H2O + L-Cysteine -> NH3 + Pyruvate + H2S  (cytosol)

5. L-Cystine Lysteine-lyase (deaminating) (rxn01735), EC 4.4.1.1, 4.4.1.8
   H2O + L-Cystine <-> NH3 + Pyruvate + Thiocysteine  (cytosol)

6. O-Acetyl-L-homoserine acetate-lyase (adding methanethiol) (rxn00952), EC 2.5.1.49, 4.2.99.8, 4.2.99.10
   H2S + O-Acetyl-L-homoserine -> Acetate + H+ + Homocysteine  (cytosol)

7. S-Adenosyl-L-homocysteine hydrolase (rxn00141), EC 3.3.1.1
   Adenosine + Homocysteine -> H2O + S-Adenosyl-homocysteine  (cytosol)

8. S-Adenosyl-L-homocysteine homocysteinylribohydrolase (rxn00143), EC 3.2.2.9
   H2O + S-Adenosyl-homocysteine <-> Adenine + S-Ribosylhomocysteine  (cytosol)

9. 5'-Methylthioadenosine:orthophosphate (rxn01022), EC 2.4.2.28
   Phosphate + H+ + 5-Methylthioadenosine <-> Adenine + methylthioribose-1-phosphate  (cytosol)

10. 5-Methylthio-5-deoxy-D-ribose-1-phosphate ketol-isomerase (rxn03057), EC 5.3.1.23
   methylthioribose-1-phosphate <-> methylthioribulose-1-phosphate  (cytosol)

11. S-Methyl-5-thio-D-ribulose-1-phosphate hydro-lyase (rxn05104), EC 4.2.1.109
   methylthioribulose-1-phosphate -> H2O + 2,3-diketo5-methylthio-1-phosphopentane  (cytosol)

12. S-Adenosyl-L-methionine:L-homocysteine S-methyltransferase (rxn00452), EC 2.1.1.10
   S-Adenosyl-L-methionine + Homocysteine -> S-Adenosyl-homocysteine + L-Methionine + H+  (cytosol)

13. ATP:L-methione S-adenosyltransferase (rxn00126), EC 2.5.1.6
   H2O + ATP + L-Methionine <-> Phosphate + PPi + S-Adenosyl-L-methionine  (cytosol)

14. S-Adenosyl-L-methionine carboxy-lyase (rxn00127), EC 4.1.1.50
   S-Adenosyl-L-methionine + H+ -> CO2 + S-Adenosylmethioninamine  (cytosol)

15. S-Adenosylmethioninamine:putrescine 3-aminopropyltransferase (rxn01406), EC 2.5.1.16
   Putrescine + S-Adenosylmethioninamine -> H+ + 5-Methylthioadenosine + Spermidine  (cytosol)

16. S-Adenosylmethioninamine:putrescine 3-aminopropyltransferase (rxn02061), EC 2.5.1.16, 2.5.1.22
   Spermidine + S-Adenosylmethioninamine -> H+ + 5-Methylthioadenosine + Spermine  (cytosol)

17. S-Adenosyl-L-methionine:DNA (cytosine-5-)-methyltransferase (rxn06799), EC 2.1.1.37
   S-Adenosyl-L-methionine + DNA cytosine -> S-Adenosyl-homocysteine + H+ + DNA 5-methylcytosine  (cytosol)

18. L-Methionine methanethiol-lyase (deaminating) (rxn00456), EC 4.4.1.11
   H2O + L-Methionine <-> NH3 + 2-Oxobutyrate + MTTL  (cytosol)

19. 2-keto-4-methylthiobutyrate transamination (rxn05108), EC 2.6.1.5, 2.6.1.57
   L-Glutamate + 4-methylthio 2-oxobutyrate <-> 2-Oxoglutarate + L-Methionine  (cytosol)

20. L-Cysteine:2-oxoglutarate aminotransferase (rxn00647), EC 2.6.1.3, 2.6.1.1
   2-Oxoglutarate + L-Cysteine <-> L-Glutamate + Mercaptopyruvate  (cytosol)

21. L-Cysteate:2-oxoglutarate aminotransferase (rxn01757), EC 2.6.1.1
   2-Oxoglutarate + L-Cysteate <-> L-Glutamate + 3-Sulfopyruvate  (cytosol)

22. 3-Sulfino-L-alanine:2-oxoglutarate aminotransferase (rxn01906), EC 2.6.1.1
   L-Glutamate + 3-Sulfinopyruvate -> 2-Oxoglutarate + 3-Sulfinoalanine  (cytosol)

23. (R)-2-hydroxyacid:NAD+ oxidoreductase (rxn04934), EC 1.1.1.272
   NADH + H+ + 3-Sulfopyruvate -> NAD + (2R)-3-Sulfolactate  (cytosol)

24. 3-Mercaptopyruvate:cyanide sulfurtransferase (rxn02229), EC 2.8.1.2
   Sulfite + Mercaptopyruvate -> Pyruvate + H+ + H2S2O3  (cytosol)

25. O-Acetyl-L-homoserine acetate-lyase (adding methanethiol) (rxn06078), EC 2.5.1.49
   H2S2O3 + O-Acetyl-L-homoserine + trdrd -> Acetate + Sulfite + Homocysteine + trdox  (cytosol)

26. 5-Methyltetrahydrofolate:L-homocysteine S-methyltransferase (rxn00693), EC 2.1.1.13, 2.1.1.14
   5-Methyltetrahydrofolate + Homocysteine -> L-Methionine + Tetrahydrofolate  (cytosol)

27. 5-Methyltetrahydropteroyltri-L-glutamate:L-homocysteine (rxn03052), EC 2.1.1.14
   5-Methyltetrahydropteroyltri-L-glutamate + Homocysteine -> L-Methionine + Tetrahydropteroyltri-L-glutamate  (cytosol)

28. L-Serine hydro-lyase (deaminating) (rxn00426), EC 4.3.1.17
   L-Serine <-> H2O + Dehydroalanine  (cytosol)

29. Acetyl-CoA:L-homoserine O-acetyltransferase (rxn01303), EC 2.3.1.31
   Acetyl-CoA + L-Homoserine -> CoA + O-Acetyl-L-homoserine  (cytosol)

30. Succinyl-CoA:L-homoserine O-succinyltransferase (rxn01304), EC 2.3.1.46
   Succinyl-CoA + L-Homoserine -> CoA + O-Succinyl-L-homoserine  (cytosol)

31. L-methionine:oxidized-thioredoxin S-oxidoreductase (rxn06077), EC 1.8.4.13, 1.8.4.14
   L-Methionine S-oxide + trdrd -> H2O + L-Methionine + trdox  (cytosol)